De Novo Triacylglycerol Biosynthesis TG(20:0/22:5(4Z,7Z,10Z,13Z,16Z)/18:1(9Z)) (PW170887)

Organism: Rattus norvegicus
Category: Metabolic
Propagated by homology from PW020198

Reactions among these elements:
1. Dihydroxyacetone phosphate + NADH => Glycerol 3-phosphate + NAD; catalysed by Glycerol-3-phosphate dehydrogenase [NAD(+)], cytoplasmic
2. Eicosanoyl-CoA + Glycerol 3-phosphate => Coenzyme A + LysoPA(20:0/0:0); catalysed by Glycerol-3-phosphate acyltransferase (Gpat2)
3. LysoPA(20:0/0:0) + Osbondoyl-CoA => Coenzyme A + PA(20:0/22:5(4Z,7Z,10Z,13Z,16Z)); catalysed by 1-Acyl-sn-glycerol-3-phosphate acyltransferase
4. PA(20:0/22:5(4Z,7Z,10Z,13Z,16Z)) + Water => DG(20:0/22:5(4Z,7Z,10Z,13Z,16Z)/0:0) + Phosphate; catalysed by Phosphatidate phosphatase
5. DG(20:0/22:5(4Z,7Z,10Z,13Z,16Z)/0:0) + Oleoyl-CoA => TG(20:0/22:5(4Z,7Z,10Z,13Z,16Z)/18:1(9Z)) + Coenzyme A; catalysed by Diacylglycerol O-acyltransferase

Proteins:
Glycerol-3-phosphate dehydrogenase [NAD(+)], cytoplasmic (Gpd1, Q5I0F4)

Metabolites:
Coenzyme A; DG(20:0/22:5(4Z,7Z,10Z,13Z,16Z)/0:0); Dihydroxyacetone phosphate; Eicosanoyl-CoA; Glycerol 3-phosphate; Hydrogen Ion; LysoPA(20:0/0:0); NAD; NADH; Oleoyl-CoA; Osbondoyl-CoA; PA(20:0/22:5(4Z,7Z,10Z,13Z,16Z)); Phosphate; TG(20:0/22:5(4Z,7Z,10Z,13Z,16Z)/18:1(9Z)); Water

Description:
A triglyceride (TG, triacylglycerol, TAG, or triacylglyceride) is an ester derived from glycerol and three fatty acids. Triglycerides are the main constituents of body fat in humans and other animals, as well as vegetable fat. They are also present in the blood to enable the bidirectional transference of adipose fat and blood glucose from the liver, and are a major component of human skin oils. (Wikipedia) De novo biosynthesis of triglycerides is also known as the phosphatidic acid pathway, and it is mainly associated with the liver and adipose tissue. All membrane-localized enzymes are coloured dark green in the image. First, dihydroxyacetone phosphate (or glycerone phosphate) from glycolysis is used by the cytosolic enzyme glycerol-3-phosphate dehydrogenase [NAD(+)] to synthesize sn-glycerol 3-phosphate. Second, the mitochondrial outer membrane enzyme glycerol-3-phosphate acyltransferase esterifies an acyl-group to the sn-1 position of sn-glycerol 3-phosphate to form 1-acyl-sn-glycerol 3-phosphate (lysophosphatidic acid or LPA). The next three steps are localized to the endoplasmic reticulum membrane. The enzyme 1-acyl-sn-glycerol-3-phosphate acyltransferase converts LPA into phosphatidic acid (1,2-diacyl-sn-glycerol 3-phosphate) by esterifying an acyl-group to the sn-2 position of the glycerol backbone. Next, magnesium-dependent phosphatidate phosphatase catalyzes the conversion of phosphatidic acid into diacylglycerol. Last, the enzyme diacylglycerol O-acyltransferase synthesizes triacylglycerol from diacylglycerol and a fatty acyl-CoA.